Propanoate metabolism in Fusobacterium nucleatum subsp. nucleatum ATCC 23726
Subsystem of 525283.9 (emmamglass/PATHGENN), a genome-scale metabolic model of Fusobacterium nucleatum subsp. nucleatum ATCC 23726. It holds 8 reactions and 13 genes.
The model file names no subsystems; reactions are grouped by the subsystem or pathway that their identifiers have in BiGG, VMH, KEGG or MetaCyc, so a group may be only a fragment of its pathway.
The model names genes by KEGG entries, such as arf:AR1Y2_0564. These are probably homologs, not this organism's own genes.

1. Acetoacetyl-CoA:acetate CoA-transferase, EC 2.8.3.-, 2.8.3.8
   Acetate + Acetoacetyl-CoA ⇌ Acetyl-CoA + Acetoacetate  (cytosol)
   Genes: arf:AR1Y2_0564 or fnu:FN1856 or fnu:FN1857 or fmo:C4N19_04930

2. 2-Hydroxybutyrate:NAD+ oxidoreductase, EC 1.1.1.27
   2-Hydroxybutyrate + NAD ⇌ NADH + H+ + 2-Oxobutyrate  (cytosol)
   Genes: fus:HMPREF0409_00421

3. 2-Oxobutanoate formate lyase, EC 2.3.1.-, 2.3.1.54
   CoA + 2-Oxobutyrate ⇌ Formate + Propionyl-CoA  (cytosol)
   Genes: fnu:FN0262

4. PTAALT-RXN, EC 2.3.1.-, 2.3.1.222, 2.3.1.8
   Phosphate + Propionyl-CoA ⇌ Propionyl phosphate + CoA  (cytosol)
   Genes: rtg:NCTC13098_06494 or fnu:FN1172

5. ATP:propanoate phosphotransferase, EC 2.7.2.1, 2.7.2.15
   ATP + Propionate ⇌ ADP + Propionyl phosphate  (cytosol)
   Genes: fnu:FN1171

6. Lactoyl-CoA hydro-lyase, EC 4.2.1.54
   Lactoyl-CoA ⇌ H2O + Acrylyl-CoA  (cytosol)
   Genes: cbn:CbC4_1682 or dmi:Desmer_1800

7. Propane-1,2-diol:NAD+ oxidoreductase, EC 1.1.1.77
   1,2-Propanediol + NAD ⇌ NADH + H+ + L-Lactaldehyde  (cytosol)
   Genes: fpd:CTM68_03905

8. Propane-1,3-diol:NAD+ 1-oxidoreductase, EC 1.1.1.1, 1.1.1.202
   Propanal + NADH + H+ ⇌ Optal + NAD  (cytosol)
   Genes: fpei:C4N17_07375

Genes: arf:AR1Y2_0564, fnu:FN1856, fnu:FN1857, fmo:C4N19_04930, rtg:NCTC13098_06494, fnu:FN1172, fus:HMPREF0409_00421, cbn:CbC4_1682, dmi:Desmer_1800, fnu:FN0262, fpd:CTM68_03905, fnu:FN1171, fpei:C4N17_07375